BP (cumbof/muODE): PWY-8187
Organism: an organism or community that the file does not name
7 reactions and 2 genes.

reaction | equation | compartment | EC | gene rule | PMID
Carbamoyl-phosphate:L-ornithine carbamoyltransferase | Carbamoylphosphate + Ornithine => H+ + Phosphate + Citrulline | cytosol | 2.1.3.3 | ABXX02000003_1_361 | -
trans-4-Hydroxy-L-proline:NAD+ 5-oxidoreductase | NAD + trans-4-Hydroxy-L-proline => 2 H+ + NADH + 3-Hydroxy-L-1-pyrroline-5-carboxylate | cytosol | 1.5.1.2 | ABXX02000007_1_56 | -
trans-4-Hydroxy-L-proline:NADP+ 5-oxidoreductase | NADP + trans-4-Hydroxy-L-proline => 2 H+ + NADPH + 3-Hydroxy-L-1-pyrroline-5-carboxylate | cytosol | 1.5.1.2 | ABXX02000007_1_56 | -
L-glutamate 5-semialdehyde dehydratase (spontaneous) | L-Glutamate5-semialdehyde => H+ + H2O + 1-Pyrroline-5-carboxylate | cytosol | - | - | -
L-Proline:NAD+ 5-oxidoreductase | 2 H+ + NADH + 1-Pyrroline-5-carboxylate => NAD + L-Proline | cytosol | 1.5.1.2 | ABXX02000007_1_56 | -
proline oxidase | L-Proline + Ubiquinone-8 => H+ + 1-Pyrroline-5-carboxylate + Ubiquinol-8 | cytosol | 1.5.1.2 | ABXX02000007_1_56 | -
L-Proline:NADP+ 5-oxidoreductase | 2 H+ + NADPH + 1-Pyrroline-5-carboxylate => NADP + L-Proline | cytosol | 1.5.1.2 | ABXX02000007_1_56 | -